One subsystem of EMBL GEMs Paludibacter propionicigenes WB4, a genome-scale metabolic model of Paludibacter propionicigenes WB4: 10 reactions and 14 genes.
The model file names no subsystems; reactions are grouped by the subsystem or pathway that their identifiers have in BiGG, VMH, KEGG or MetaCyc, so a group may be only a fragment of its pathway.

1. Alanyl aminopeptidase (cys-gly), EC 3.4.13.18
   Cys-Gly + H2O → L-Cysteine + Glycine  (cytosol)
   Genes: WP_013445361.1

2. Cysteine synthase  Thiosulfate, EC 2.5.1.47, 2.5.1.49, 4.2.99.8
   O-Acetyl-L-serine + Reduced thioredoxin + Thiosulfate ⇌ Acetate + L-Cysteine + H+ + Sulfite + Oxidized thioredoxin  (cytosol)

3. Cysteine Desulfhydrase, EC 4.4.1.8
   L-Cysteine + H2O → Hydrogen sulfide + Ammonium + Pyruvate  (cytosol)
   Genes: WP_013445336.1

4. Cysteine synthase, EC 2.5.1.65
   O-Acetyl-L-serine + Hydrogen sulfide → Acetate + L-Cysteine + H+  (cytosol)
   Genes: WP_013445101.1 or WP_013446087.1 or WP_013446088.1

5. Cysteine transaminase, EC 2.6.1.3
   2-Oxoglutarate + L-Cysteine ⇌ L-Glutamate + Mercaptopyruvate  (cytosol)
   Genes: WP_013445039.1

6. Sulfate adenyltransferase, EC 2.7.7.4
   ATP + GTP + H2O + Sulfate → Adenosine 5'-phosphosulfate + GDP + Phosphate + Diphosphate  (cytosol)
   Genes: WP_013445226.1 or (WP_013446047.1 and WP_013446048.1)

7. Adenylyl-sulfate kinase, EC 2.7.1.25
   Adenosine 5'-phosphosulfate + ATP → ADP + H+ + 3'-Phosphoadenylyl sulfate  (cytosol)
   Genes: WP_013443781.1 or (WP_013446047.1 and WP_013446048.1)

8. Phosphoadenylyl-sulfate reductase (thioredoxin), EC 1.8.4.8
   3'-Phosphoadenylyl sulfate + Reduced thioredoxin → 2 H+ + Adenosine 3',5'-bisphosphate + Sulfite + Oxidized thioredoxin  (cytosol)
   Genes: WP_013445299.1

9. 3',5'-bisphosphate nucleotidase, EC 3.1.3.7
   H2O + Adenosine 3',5'-bisphosphate → AMP + Phosphate  (cytosol)
   Genes: WP_013446524.1

10. Serine O-acetyltransferase, EC 2.3.1.30
   Acetyl-CoA + L-Serine ⇌ O-Acetyl-L-serine + CoA  (cytosol)
   Genes: WP_013445107.1 or WP_013445899.1

Subsystem: Cysteine Metabolism